AGORA2 Campylobacter jejuni subsp jejuni CG8486, a genome-scale metabolic model of Campylobacter jejuni subsp jejuni CG8486: subsystems with one or two reactions

- 5-amino-1-(5-phospho-D-ribosyl)imidazole-4-carboxylate + proton -> 5-amino-1-(5-phospho-D-ribosyl)imidazole + Carbon dioxide in the cytosol. 5aizc decarboxylase (EC 4.1.1.21), encoded by (unknown gene and Cj8486_0721) or Cj8486_0721.
- Adenosine + Water -> Adenine + D-ribose in the cytosol. adenosine hydrolase (EC 3.2.2.8), encoded by Cj8486_0332.
Subsystem: Purine catabolism

- D-ribulose 5-phosphate(2-) <-> D-Arabinose 5-phosphate in the cytosol. arabinose-5-phosphate isomerase (EC 5.3.1.13), encoded by Cj8486_1480c.
- L-Ribulose 5-phosphate <-> L-Xylulose 5-phosphate in the cytosol. L-ribulose-5-phosphate 3-epimerase (EC 5.1.3.22, 5.-.-.-), encoded by 398000.3.290_38.peg.
Subsystem: Pentose and glucuronate interconversions

- acyl carrier protein + Acetyl-CoA <-> Acetyl-ACP + Coenzyme A in the cytosol. Acetyl Coenzyme A Acp Transacylase (EC 2.3.1.38), encoded by (Cj8486_0433 or Cj8486_0432) and (Cj8486_1352 or Cj8486_0319c).
- acyl carrier protein + Malonyl-CoA <-> Coenzyme A + Malonyl-[acyl-carrier protein] in the cytosol. Malonyl Coenzyme A-Acp Transacylase (EC 2.3.1.85), encoded by Cj8486_0112.
Subsystem: Fatty acid oxidation

- Adenine + 5-Phospho-alpha-D-ribose 1-diphosphate -> AMP + Diphosphate in the cytosol. Adenine Phosphoribosyltransferase (EC 2.4.2.7, 2.4.2.8), encoded by Cj8486_0943c.
- 5-Phospho-alpha-D-ribose 1-diphosphate + uracil -> Diphosphate + UMP in the cytosol. uracil phosphoribosyltransferase (EC 2.4.2.9), encoded by unknown gene and Cj8486_1334c.
Subsystem: Nucleotide salvage pathway

- L-aspartate + proton -> beta-alanine + Carbon dioxide in the cytosol. Aspartate 1-Decarboxylase (EC 4.1.1.11, 4.1.1.15), encoded by 398000.3.1837.peg.
Subsystem: Beta-alanine metabolism

- Benzamide + Water -> benzoate + Ammonium in the cytosol. Acylamide aminohydrolase (EC 3.5.1.4), encoded by Cj8486_1139.
Subsystem: Aminobenzoate degradation

- Benzamide [extracellular space] <-> Benzamide [periplasm]. Benzamide diffusion extracellular to periplasm, no gene assigned.
Subsystem: Transport, extracellular

- 2-Carboxy-2,5-dihydro-5-oxofuran-2-acetate + proton -> 5-Oxo-4,5-dihydrofuran-2-acetate + Carbon dioxide in the cytosol. 4-carboxymuconolactone decarboxylase (EC 4.1.1.44), encoded by Cj8486_1591c.
Subsystem: Benzoate degradation

- Formate + Nicotinamide adenine dinucleotide -> Carbon dioxide + Nicotinamide adenine dinucleotide - reduced in the cytosol. Formate Dehydrogenase (EC 1.2.1.2), encoded by Cj8486_1547c.
- glycolaldehyde + Water + Nicotinamide adenine dinucleotide <-> glycolate + 2 proton + Nicotinamide adenine dinucleotide - reduced in the cytosol. Glycolaldehyde dehydrogenase (EC 1.2.1.21), encoded by Cj8486_0482.
Subsystem: Glyoxylate and dicarboxylate metabolism

- dTTP + D-Glucose 1-phosphate + proton -> dTDP-glucose(2-) + Diphosphate in the cytosol. Glucose-1-Phosphate Thymidylyltransferase (EC 2.7.7.24), no gene assigned.
- dTDP-glucose(2-) -> dTDP-4-dehydro-6-deoxy-alpha-D-glucose(2-) + Water in the cytosol. DTDPglucose 4, 6-Dehydratase (EC 4.2.1.46), no gene assigned.
Subsystem: Nucleotide sugar metabolism

- D-Glucose 1-phosphate + proton + UTP <-> Diphosphate + UDPglucose in the cytosol. UTP-Glucose-1-Phosphate Uridylyltransferase (EC 2.7.7.9), encoded by Cj8486_1572c.
- UDPglucose <-> UDP-D-galactose(2-) in the cytosol. UDPglucose 4-Epimerase (EC 5.1.3.2), encoded by Cj8486_1170c or Cj8486_1468c.
Subsystem: Galactose metabolism

- L-Glutamyl-tRNA(Glu) + proton + Nicotinamide adenine dinucleotide phosphate - reduced -> L-Glutamate 1-semialdehyde + Nicotinamide adenine dinucleotide phosphate + tRNA (Glu) in the cytosol. glutamyl-tRNA reductase (EC 1.2.1.70), encoded by Cj8486_0537.
- ATP + L-glutamate + tRNA (Glu) -> AMP + L-Glutamyl-tRNA(Glu) + Diphosphate in the cytosol. Glutamyl-tRNA synthetase (EC 6.1.1.17), encoded by Cj8486_1336c.
Subsystem: tRNA Charging

- GTP + Water -> 7,8-dihydroneopterin 3-triphosphate(4-) + Formate + proton in the cytosol. GTP Cyclohydrolase I (EC 3.5.4.16), encoded by 398000.3.979_1.peg.
Subsystem: Tetrahydrobiopterin metabolism

- Carbon dioxide + Water <-> proton + Bicarbonate in the cytosol. Carboxylic Acid Dissociation (EC 4.2.1.1), encoded by Cj8486_0223.
Subsystem: Miscellaneous

- Water + Diphosphate -> proton + 2 hydrogenphosphate in the cytosol. Inorganic Diphosphatase (EC 3.6.1.1), encoded by Cj8486_0647c.
Subsystem: Oxidative phosphorylation

- Nicotinamide adenine dinucleotide phosphate + Protein dithiol <-> proton + Nicotinamide adenine dinucleotide phosphate - reduced + Protein disulfide in the cytosol. NADPH protein-disulfide oxidoreductase, encoded by Cj8486_0612c.
- Water + Peptide-L-methionine + Oxidized thioredoxin <-> Peptide-L-methionine (R)-S-oxide + Reduced thioredoxin in the cytosol. Peptide-methionine thioredoxin-disulfide S-oxidoreductase, encoded by Cj8486_0958.
Subsystem: Others

- hydrogenphosphate + Propanoyl-CoA -> Coenzyme A + Propanoyl phosphate in the cytosol. Phosphate acetyltransferase (EC 2.3.1.8), encoded by Cj8486_0703.
Subsystem: Propanoate metabolism

- ATP + Water + Selenide -> AMP + hydrogenphosphate + Selenophosphate in the cytosol. Selenophosphate Synthase (EC 2.7.9.3), encoded by Cj8486_1543c.
Subsystem: Selenoamino acid metabolism

- 2-[(2R,5Z)-2-Carboxy-4-methylthiazol-5(2H)-ylidene]ethyl phosphate <-> 4-Methyl-5-[2-(phosphonooxy)ethyl]-1,3-thiazole-2-carboxylate in the cytosol. Thiazole tautomerase (TenI), encoded by 398000.3.571_3.peg.
Subsystem: Zeatin biosynthesis

- proton + Nicotinamide adenine dinucleotide phosphate - reduced + Oxidized thioredoxin <-> Nicotinamide adenine dinucleotide phosphate + Reduced thioredoxin in the cytosol. Thioredoxin reductase (EC 1.8.1.9), encoded by Cj8486_0559 or Cj8486_0141c.
Subsystem: Sulfur metabolism